One subsystem of Fusarium_graminearum_carvefungi (JorgeAEP/JorgeEspejel_MasterThesis), a genome-scale metabolic model of Fusarium graminearum: 16 reactions and 21 genes.
The model file names no subsystems; reactions are grouped by the subsystem or pathway that their identifiers have in BiGG, VMH, KEGG or MetaCyc, so a group may be only a fragment of its pathway.

1. 4-aminobutanoate:2-oxoglutarate aminotransferase (2.6.1.19)
   4-aminobutanoate + 2-oxoglutarate + H+ -> L-glutamate + succinicate semialdehyde(1-)  (mitochondrion)
   Genes: XP_011324104.1
   KEGG R01648

2. succinate-semialdehyde:NADP+ oxidoreductase (1.2.1.16|1.2.1.79)
   water + NADP(3-) + succinicate semialdehyde(1-) -> 2 H+ + NADPH(4-) + succinate(2-)  (mitochondrion)
   Genes: XP_011321433.1 or FGSG_03936 or XP_011316578.1 or FGSG_10673 or XP_011326396.1
   KEGG R00714

3. L-Alanine:glyoxylate aminotransferase (2.6.1.44)
   L-alanine zwitterion + glyoxylate -> glycine zwitterion + pyruvate  (cytosol)
   Genes: FGSG_10893
   KEGG R00369

4. succinate-semialdehyde:NADP+ oxidoreductase (1.2.1.16|1.2.1.79)
   water + NADP(3-) + succinicate semialdehyde(1-) -> 2 H+ + NADPH(4-) + succinate(2-)  (cytosol)
   Genes: XP_011321433.1 or FGSG_03936 or XP_011316578.1 or FGSG_10673 or XP_011326396.1
   KEGG R00714

5. L-glutamate:NADP+ oxidoreductase (deaminating) (1.4.1.3|1.4.1.4|1.4.1.13)
   2-oxoglutarate + H+ + NADPH(4-) + ammonium -> L-glutamate + water + NADP(3-)  (cytosol)
   Genes: XP_011326894.1
   KEGG R00248

6. L-glutamate:NAD+ oxidoreductase (deaminating) (1.4.1.2|1.4.1.3)
   L-glutamate + water + NAD(1-) -> 2-oxoglutarate + H+ + NADH(2-) + ammonium  (cytosol)
   Genes: XP_011321519.1
   KEGG R00243

7. L-glutamate:NAD+ oxidoreductase (transaminating) (1.4.1.14)
   2-oxoglutarate + L-glutamine zwitterion + H+ + NADH(2-) -> 2 L-glutamate + NAD(1-)  (cytosol)
   Genes: XP_011317237.1
   KEGG R00093

8. L-Aspartate:2-oxoglutarate aminotransferase (2.6.1.1)
   L-glutamate + oxaloacetate(2-) <-> 2-oxoglutarate + L-aspartate  (cytosol)
   Genes: FGSG_11128 or FGSG_09739
   KEGG R00355

9. L-Citrulline:L-aspartate ligase (AMP-forming) (6.3.4.5)
   L-aspartate + ATP(4-) + L-citrulline zwitterion -> AMP(2-) + (N(omega)-L-arginino)succinate(1-) + H+ + diphosphate(3-)  (cytosol)
   Genes: XP_011324722.1 or XP_011317818.1
   KEGG R01954

10. 2-(Nomega-L-arginino)succinate arginine-lyase (fumarate-forming) (4.3.2.1)
   (N(omega)-L-arginino)succinate(1-) <-> L-argininium + fumarate(2-)  (cytosol)
   Genes: XP_011322001.1
   KEGG R01086

11. L-aspartate:L-glutamine amido-ligase (AMP-forming) (6.3.5.4)
   L-aspartate + ATP(4-) + L-glutamine zwitterion + water -> AMP(2-) + L-asparagine zwitterion + L-glutamate + H+ + diphosphate(3-)  (cytosol)
   Genes: FGSG_11396
   KEGG R00578

12. L-asparagine amidohydrolase (3.5.1.1|3.5.1.38|3.5.5.4)
   L-asparagine zwitterion + water -> L-aspartate + ammonium  (cytosol)
   Genes: FGSG_07410
   KEGG R00485

13. L-glutamate 1-carboxy-lyase (4-aminobutanoate-forming) (4.1.1.15)
   L-glutamate -> 4-aminobutanoate + carbon dioxide  (cytosol)
   Genes: XP_011317385.1
   KEGG R00261

14. L-Glutamate:ammonia ligase (ADP-forming) (6.3.1.2)
   ATP(4-) + L-glutamate + ammonium -> ADP(3-) + L-glutamine zwitterion + H+ + hydrogenphosphate  (cytosol)
   Genes: FGSG_10043
   KEGG R00253

15. (1.4.1.13|1.4.7.1|3.5.1.2|3.5.1.38|4.3.3.6|6.3.4.2|6.3.5.2|6.3.5.4|6.3.5.5), EC 1.4.1.14, 4.3.2.10, 6.3.5.13
   L-glutamine zwitterion + water -> L-glutamate + ammonium  (cytosol)
   Genes: XP_011319327.1
   KEGG R00256

16. L-glutamine:D-fructose-6-phosphate isomerase (deaminating) (2.6.1.16)
   beta-D-fructofuranose 6-phosphate(2-) + L-glutamine zwitterion -> alpha-D-glucosamine 6-phosphate + L-glutamate  (cytosol)
   Genes: XP_011316972.1
   KEGG R00768

Subsystem: Alanine, aspartate and glutamate metabolism